Carbon fixation pathways in prokaryotes in Chlamydia trachomatis (strain D/UW-3/Cx)
Subsystem of Path2Models BMID000000140758, a genome-scale metabolic model of Chlamydia trachomatis (strain D/UW-3/Cx). It holds 15 reactions and 22 genes.
The model assigns no subsystems; reactions are grouped by the KEGG pathway of their KEGG reaction, so a group may be only a fragment of its pathway. Arrows are two-way because the pipeline did not curate directions.

- ADP + phosphate + succinyl-CoA(5-) <=> CoA + succinate(2-) + ATP in the intracellular. Succinate:CoA ligase (ADP-forming) (EC 6.2.1.4, 6.2.1.5), encoded by CT821 or CT822.
- H(+) + succinate(2-) + FAD <=> H(+) + FADH2 + fumarate(2-) in the intracellular. Succinate:(acceptor) oxidoreductase (EC 1.3.5.1, 1.3.99.1), encoded by CT591 or CT592 or CT593.
- H2O + fumarate(2-) <=> (S)-malate in the intracellular. (S)-malate hydro-lyase (fumarate-forming) (EC 4.2.1.2), encoded by CT855.
- H(+) + NADH(2-) + oxaloacetate <=> NAD(+) + (S)-malate in the intracellular. (S)-malate:NAD+ oxidoreductase (EC 1.1.1.299, 1.1.1.37, 1.1.1.38), encoded by CT376.
- succinyl-CoA(5-) + (S)-malate <=> (S)-malyl-CoA + succinate(2-) in the intracellular. succinyl-CoA:malate CoA-transferase (EC 2.8.3.-), encoded by CT821 or CT822.
- H(+) + NADH(2-) + (6R)-5,10-methylenetetrahydrofolate <=> 5-methyltetrahydrofolate(2-) + NAD(+) in the intracellular. 5-methyltetrahydrofolate:NAD+ oxidoreductase (EC 1.5.1.20), no gene assigned.
- H(+) + malonyl-CoA(5-) + ADP + phosphate <=> acetyl-CoA(4-) + ATP + bicarbonate in the intracellular. Acetyl-CoA:carbon-dioxide ligase (ADP-forming) (EC 6.4.1.2), encoded by CT123 or CT124 or CT265 or CT293.
- H(+) + CO(2) + reduced ferredoxin + acetyl-CoA(4-) <=> CoA + oxidized ferredoxin + pyruvate in the intracellular. pyruvate:ferredoxin 2-oxidoreductase (CoA-acetylating) (EC 1.2.7.-, 1.2.7.1), encoded by CT245 or CT246 or CT247 or CT557.
- 2 H(+) + CO(2) + 2 reduced ferredoxin + succinyl-CoA(5-) <=> CoA + 2 oxidized ferredoxin + 2-oxoglutarate in the intracellular. 2-oxoglutarate:ferredoxin oxidoreductase (decarboxylating) (EC 1.2.7.3), encoded by CT054 or CT055 or CT400 or CT557.
- H2O + pyruvate + ATP <=> 2 H(+) + AMP + phosphoenolpyruvate + phosphate in the intracellular. ATP:pyruvate,water phosphotransferase (EC 2.7.9.2), encoded by CT332.
- H(+) + oxaloacetate + phosphate <=> CO(2) + H2O + phosphoenolpyruvate in the intracellular. phosphate:oxaloacetate carboxy-lyase (adding phosphate;phosphoenolpyruvate-forming) (EC 4.1.1.31), encoded by CT710.
- (6R)-5,10-methylenetetrahydrofolate + NADP(+) <=> (6R)-5,10-methenyltetrahydrofolate + NADPH in the intracellular. 5,10-methylenetetrahydrofolate:NADP+ oxidoreductase (EC 1.5.1.5), encoded by CT078 or MetaCyc_GJU4_82_MONOMER.
- H2O + (6R)-5,10-methenyltetrahydrofolate <=> H(+) + 10-formyltetrahydrofolate(2-) in the intracellular. 5,10-Methenyltetrahydrofolate 5-hydrolase (decyclizing) (EC 3.5.4.9, 6.3.4.3), encoded by CT078 or MetaCyc_GJU4_82_MONOMER.
- ATP + formate + (6S)-5,6,7,8-tetrahydrofolate <=> 10-formyltetrahydrofolate(2-) + ADP + phosphate in the intracellular. Formate:tetrahydrofolate ligase (ADP-forming) (EC 3.5.4.9, 6.3.4.3), no gene assigned.
- H2O + cis-aconitate(3-) <=> citrate in the intracellular. citrate hydro-lyase (cis-aconitate-forming) (EC 4.2.1.3, 4.2.1.4), no gene assigned.